Purine metabolism in Actinobaculum sp. oral taxon 183
Subsystem of 712888.0 (lanl/friendlyNets), a genome-scale metabolic model of Actinobaculum sp. oral taxon 183. It holds 61 reactions and 39 genes.
The model file names no subsystems; reactions are grouped by the subsystem or pathway that their identifiers have in BiGG, VMH, KEGG or MetaCyc, so a group may be only a fragment of its pathway.

1. XTP pyrophosphohydrolase (rxn01962_c0), EC 3.6.1.-, 3.6.1.19, 3.6.1.66
   XTP + H2O → XMP + PPi + 2 H+  (cytosol)
   Genes: ERH19352.1

2. Xanthosine-5'-phosphate:L-glutamine amido-ligase (AMP-forming) (rxn00917_c0), EC 6.3.5.2
   H2O + ATP + L-Glutamine + XMP → PPi + AMP + L-Glutamate + 3 H+ + GMP  (cytosol)
   Genes: ERH17546.1 or ERH17546.1

3. Guanosine 5'-monophosphate phosphohydrolase (rxn00913_c0), EC 3.1.3.5
   GMP + H2O → Guanosine + Phosphate  (cytosol)
   Genes: ERH19513.1 or ERH18958.1

4. guanosine:phosphate alpha-D-ribosyltransferase (rxn01548_c0), EC 2.4.2.1, 2.4.2.15
   Phosphate + Guanosine ⇌ Guanine + Ribose 1-phosphate  (cytosol)
   Genes: ERH19440.1

5. GMP:diphosphate 5-phospho-alpha-D-ribosyltransferase (rxn00915_c0), EC 2.4.2.22, 2.4.2.7, 2.4.2.8
   PRPP + Guanine → PPi + H+ + GMP  (cytosol)
   Genes: ERH18736.1 or ERH18815.1

6. ATP:GMP phosphotransferase (rxn00239_c0), EC 2.7.4.8
   ATP + H+ + GMP ⇌ ADP + GDP  (cytosol)
   Genes: ERH19868.1

7. Deoxyguanosine:orthophosphate ribosyltransferase (rxn01446_c0), EC 2.4.2.1, 2.4.2.4
   Phosphate + Deoxyguanosine ⇌ Guanine + deoxyribose-1-phosphate  (cytosol)
   Genes: ERH19440.1

8. Deoxyadenosine:orthophosphate ribosyltransferase (rxn01859_c0), EC 2.4.2.1
   Deoxyadenosine + Phosphate ⇌ Adenine + deoxyribose-1-phosphate  (cytosol)
   Genes: ERH19440.1

9. AMP:diphosphate phospho-D-ribosyltransferase (rxn00139_c0), EC 2.4.2.7, 2.4.2.8
   PRPP + Adenine → PPi + AMP + H+  (cytosol)
   Genes: ERH14993.1

10. Adenosine:phosphate alpha-D-ribosyltransferase (rxn01138_c0), EC 2.4.2.1
   Phosphate + Adenosine ⇌ Adenine + Ribose 1-phosphate  (cytosol)
   Genes: ERH19440.1

11. inosine:phosphate alpha-D-ribosyltransferase (rxn01358_c0), EC 2.4.2.1, 2.4.2.15
   Phosphate + Inosine ⇌ Ribose 1-phosphate + HYXN  (cytosol)
   Genes: ERH19440.1

12. IMP:diphosphate phospho-D-ribosyltransferase (rxn00836_c0), EC 2.4.2.8
   PRPP + HYXN → IMP + PPi + H+  (cytosol)
   Genes: ERH18736.1

13. IMP:L-aspartate ligase (GDP-forming) (rxn00838_c0), EC 6.3.4.4
   GTP + L-Aspartate + IMP → Phosphate + GDP + 2 H+ + Adenylosuccinate  (cytosol)
   Genes: ERH19653.1

14. N6-(1,2-dicarboxyethyl)AMP AMP-lyase (fumarate-forming) (rxn00800_c0), EC 4.3.2.2
   Adenylosuccinate ⇌ AMP + Fumarate  (cytosol)
   Genes: ERH19069.1 or ERH19069.1

15. 1-(5'-Phosphoribosyl)-5-amino-4-(N-succinocarboxamide)-imidazole AMP-lyase (rxn03136_c0), EC 4.3.2.2
   SAICAR ⇌ H+ + Fumarate + AICAR  (cytosol)
   Genes: ERH19069.1

16. 1-(5'-Phosphoribosyl)-5-amino-4-imidazolecarboxamide:pyrophosphate phosphoribosyltransferase (rxn03039_c0), EC 2.4.2.7
   AICAR + PPi + H+ ⇌ 5-Amino-4-imidazolecarboxyamide + PRPP  (cytosol)
   Genes: ERH14993.1

17. 5-phosphoribosylamine:diphosphate phospho-alpha-D-ribosyltransferase (glutamate-amidating) (rxn00790_c0), EC 2.4.2.14
   H2O + L-Glutamine + PRPP → 5-Phosphoribosylamine + PPi + L-Glutamate + H+  (cytosol)
   Genes: ERH19619.1

18. 5-Phospho-D-ribosylamine:glycine ligase (ADP-forming) (rxn02895_c0), EC 6.3.4.13
   ATP + Glycine + 5-Phosphoribosylamine → ADP + Phosphate + H+ + GAR  (cytosol)
   Genes: ERH19648.1

19. 10-Formyltetrahydrofolate:5'-phosphoribosylglycinamide formyltransferase (rxn03004_c0), EC 2.1.2.2
   10-Formyltetrahydrofolate + GAR ⇌ H+ + Tetrahydrofolate + N-Formyl-GAR  (cytosol)
   Genes: ERH17526.1

20. 10-Formyltetrahydrofolate:5'-phosphoribosyl-5-amino-4-imidazolecarboxamide formyltransferase (rxn03137_c0), EC 2.1.2.3
   10-Formyltetrahydrofolate + AICAR ⇌ Tetrahydrofolate + FAICAR  (cytosol)
   Genes: ERH17522.1

21. IMP 1,2-hydrolase (decyclizing) (rxn00832_c0), EC 2.1.2.3, 3.5.4.10
   H2O + IMP ⇌ FAICAR  (cytosol)
   Genes: ERH17522.1

22. 5'-Phosphoribosylformylglycinamide:L-glutamine amido-ligase (ADP-forming) (rxn03084_c0), EC 6.3.5.3
   H2O + ATP + L-Glutamine + N-Formyl-GAR → ADP + Phosphate + L-Glutamate + H+ + 5'-Phosphoribosylformylglycinamidine  (cytosol)
   Genes: ERH19644.1 and ERH19645.1 and ERH19646.1

23. 2-(Formamido)-N1-(5-phosphoribosyl)acetamidine cyclo-ligase (ADP-forming) (rxn02937_c0), EC 6.3.3.1
   5'-Phosphoribosylformylglycinamidine + ATP → AIR + ADP + Phosphate + H+  (cytosol)
   Genes: ERH14878.1

24. 5-amino-1-(5-phospho-D-ribosyl)imidazole:carbon-dioxide ligase (ADP-forming) (rxn05114_c0), EC 6.3.4.18
   ATP + H2CO3 + AIR → ADP + Phosphate + H+ + 5-phosphoribosyl-5-carboxyaminoimidazole  (cytosol)
   Genes: ERH16890.1

25. 5-carboxyamino-1-(5-phospho-D-ribosyl)imidazole carboxymutase (rxn05115_c0), EC 5.4.99.18
   5-phosphoribosyl-5-carboxyaminoimidazole ⇌ 5'-Phosphoribosyl-4-carboxy-5-aminoimidazole  (cytosol)
   Genes: ERH16891.1

26. 1-(5-Phosphoribosyl)-5-amino-4-carboxyimidazole:L-aspartate ligase (ADP-forming) (rxn03147_c0), EC 6.3.2.6
   5'-Phosphoribosyl-4-carboxy-5-aminoimidazole + ATP + L-Aspartate → SAICAR + ADP + Phosphate + H+  (cytosol)
   Genes: ERH19647.1

27. XMP:pyrophosphate phosphoribosyltransferase (rxn01544_c0), EC 2.4.2.22, 2.4.2.8
   PRPP + XAN → PPi + H+ + XMP  (cytosol)
   Genes: ERH18815.1

28. Xanthosine 5'-phosphate phosphohydrolase (rxn01961_c0), EC 3.1.3.5
   H2O + XMP → Xanthosine + Phosphate  (cytosol)
   Genes: ERH18958.1 or ERH19513.1

29. Xanthosine:orthophosphate ribosyltransferase (rxn01649_c0), EC 2.4.2.-, 2.4.2.1
   Phosphate + Xanthosine ⇌ XAN + Ribose 1-phosphate  (cytosol)
   Genes: ERH19440.1

30. IMP:NAD+ oxidoreductase (rxn00834_c0), EC 1.1.1.205
   H2O + NAD + IMP ⇌ NADH + H+ + XMP  (cytosol)
   Genes: ERH17672.1 or ERH17675.1

31. Inosine 5'-monophosphate phosphohydrolase (rxn00831_c0), EC 3.1.3.5, 3.1.3.99
   H2O + IMP → Phosphate + Inosine  (cytosol)
   Genes: ERH18958.1 or ERH19513.1

32. Deoxyinosine:orthophosphate ribosyltransferase (rxn01985_c0), EC 2.4.2.1, 2.4.2.4
   Deoxyinosine + Phosphate ⇌ HYXN + deoxyribose-1-phosphate  (cytosol)
   Genes: ERH19440.1

33. guanosine-3',5'-bis(diphosphate) 3'-diphosphohydrolase (rxn00242_c0), EC 3.1.7.2
   Guanosine 3',5'-bis(diphosphate) + H2O → GDP + PPi  (cytosol)
   Genes: ERH14992.1

34. ATP:AMP phosphotransferase (rxn00097_c0), EC 2.7.4.3
   ATP + AMP + H+ ⇌ 2 ADP  (cytosol)
   Genes: ERH19180.1

35. 2'-Deoxyguanosine 5'-monophosphate phosphohydrolase (rxn01445_c0), EC 3.1.3.5
   dGMP + H2O → Deoxyguanosine + Phosphate  (cytosol)
   Genes: ERH18958.1 or ERH19513.1

36. 2'-Deoxyguanosine 5'-triphosphate:oxydized-thioredoxin 2'-oxidoreductase (rxn05234_c0), EC 1.17.4.2
   GTP + trdrd → H2O + dGTP + trdox  (cytosol)
   Genes: ERH16763.1

37. dGTP:pyruvate 2-O-phosphotransferase (rxn01354_c0), EC 2.7.1.40
   dGTP + Pyruvate ⇌ dGDP + Phosphoenolpyruvate + H+  (cytosol)
   Genes: ERH19759.1

38. dATP:pyruvate 2-O-phosphotransferase (rxn00840_c0), EC 2.7.1.40
   Pyruvate + dATP ⇌ Phosphoenolpyruvate + H+ + dADP  (cytosol)
   Genes: ERH19759.1

39. ATP:dAMP phosphotransferase (rxn01127_c0), EC 2.7.4.11, 2.7.4.3
   dAMP + ATP + H+ ⇌ ADP + dADP  (cytosol)
   Genes: ERH19180.1

40. ATP:dADP phosphotransferase (rxn00839_c0), EC 2.7.4.6
   ATP + dADP ⇌ ADP + dATP  (cytosol)
   Genes: ERH19926.1

41. ATP:(d)GMP phosphotransferase (rxn01509_c0), EC 2.7.4.12, 2.7.4.8
   ATP + H+ + dGMP ⇌ ADP + dGDP  (cytosol)
   Genes: ERH19868.1

42. ATP:dGDP phosphotransferase (rxn01353_c0), EC 2.7.4.6
   ATP + dGDP ⇌ ADP + dGTP  (cytosol)
   Genes: ERH19926.1

43. ATP:GDP phosphotransferase (rxn00237_c0), EC 2.7.4.6
   ATP + GDP ⇌ ADP + GTP  (cytosol)
   Genes: ERH19926.1

44. Adenosine 5'-monophosphate phosphohydrolase (rxn00132_c0), EC 3.1.3.5
   H2O + AMP → Adenosine + Phosphate  (cytosol)
   Genes: ERH18958.1

45. Adenosine aminohydrolase (rxn01137_c0), EC 3.5.4.4
   H2O + H+ + Adenosine → NH3 + Inosine  (cytosol)
   Genes: ERH19237.1

46. P1,P4-bis(5'-adenosyl)-tetraphosphate adenylohydrolase (rxn00133_c0), EC 3.6.1.17, 3.6.1.61
   AppppA + H2O ⇌ ATP + AMP + H+  (cytosol)
   Genes: ERH20260.1

47. ATP:IDP phosphotransferase (rxn00515_c0), EC 2.7.4.6
   ATP + IDP ⇌ ADP + ITP  (cytosol)
   Genes: ERH19926.1

48. Inosine 5'-triphosphate pyrophosphohydrolase (rxn00514_c0), EC 3.6.1.-, 3.6.1.19, 3.6.1.8
   ITP + H2O → PPi + 2 H+ + IMP  (cytosol)
   Genes: ERH19352.1

49. ADPribose ribophosphohydrolase (rxn00775_c0), EC 3.6.1.-, 3.6.1.13, 3.6.1.21
   ADPribose + H2O → AMP + 2 H+ + ribose-5-phosphate  (cytosol)
   Genes: ERH16937.1

50. 2'-Deoxyadenosine 5'-diphosphate:oxidized-thioredoxin 2'-oxidoreductase (rxn05231_c0), EC 1.17.4.1
   ADP + trdrd → H2O + dADP + trdox  (cytosol)
   Genes: ERH16976.1 and ERH16961.1 and ERH16962.1

51. GTP:pyruvate 2-O-phosphotransferase (rxn00304_c0), EC 2.7.1.40
   Pyruvate + GTP → GDP + Phosphoenolpyruvate + H+  (cytosol)
   Genes: ERH19759.1

52. ATP:GTP 3'-diphosphotransferase (rxn00303_c0), EC 2.7.6.5
   ATP + GTP → Guanosine 5'-triphosphate,3'-diphosphate + AMP + 2 H+  (cytosol)
   Genes: ERH14992.1

53. ATP diphosphate-lyase (cyclizing; 3',5'-cyclic-AMP-forming) (rxn00065_c0), EC 4.6.1.1
   ATP → cAMP + PPi + H+  (cytosol)
   Genes: ERH16886.1

54. GTP phosphohydrolase (vesicle-releasing) (rxn00241_c0), EC 3.6.1.15, 3.6.1.5, 3.6.5.1
   H2O + GTP → Phosphate + GDP + H+  (cytosol)
   Genes: ERH18813.1

55. 2'-Deoxyadenosine 5'-monophosphate phosphohydrolase (rxn01507_c0), EC 3.1.3.5
   H2O + dAMP → Phosphate + Deoxyadenosine  (cytosol)
   Genes: ERH19513.1 or ERH18958.1

56. Deoxyadenosine aminohydrolase (rxn01858_c0), EC 3.5.4.4
   H2O + H+ + Deoxyadenosine → NH3 + Deoxyinosine  (cytosol)
   Genes: ERH19237.1

57. 2'-Deoxyguanosine 5'-diphosphate:oxidized-thioredoxin 2'-oxidoreductase (rxn05233_c0), EC 1.17.4.1
   GDP + trdrd → H2O + dGDP + trdox  (cytosol)
   Genes: (ERH16976.1 and ERH16961.1 and ERH16962.1) or ERH19381.1

58. 2'-Deoxyinosine-5'-triphosphate pyrophosphohydrolase (rxn02518_c0), EC 3.6.1.-, 3.6.1.19
   dITP + H2O → dIMP + PPi + 2 H+  (cytosol)
   Genes: ERH19352.1

59. 2'-Deoxyadenosine 5'-triphosphate:oxydized-thioredoxin 2'-oxidoreductase (rxn05232_c0), EC 1.17.4.2
   ATP + trdrd → H2O + dATP + trdox  (cytosol)
   Genes: ERH16763.1

60. 5-hydroxy-2-oxo-4-ureido-2,5-dihydro-1H-imidazole-5-carboxylate carboxy-lyase [(S)-allantoin-forming] (rxn24134_c0), EC 4.1.1.97
   5-Hydroxy-2-oxo-4-ureido-2,5-dihydro-1H-imidazole-5-carboxylate + H+ → (S)-(+)-allantoin + CO2  (cytosol)
   Genes: ERH19811.1

61. rxn04457 (rxn04457_c0)
   5-Hydroxy-2-oxo-4-ureido-2,5-dihydro-1H-imidazole-5-carboxylate → (R)-Allantoin + CO2  (cytosol)

Genes: ERH18736.1, ERH19440.1, ERH19069.1, ERH14993.1, ERH19352.1, ERH14992.1, ERH19180.1, ERH19513.1, ERH18958.1, ERH19759.1, ERH17546.1, ERH16763.1, ERH19619.1, ERH19926.1, ERH19653.1, ERH19868.1, ERH20260.1, ERH18815.1, ERH19647.1, ERH17522.1, ERH16891.1, ERH16937.1, ERH19648.1, ERH16976.1, ERH16961.1, ERH16962.1, ERH16886.1, ERH14878.1, ERH17672.1, ERH17675.1, ERH18813.1, ERH19644.1, ERH19645.1, ERH19646.1, ERH19381.1, ERH16890.1, ERH17526.1, ERH19237.1, ERH19811.1